Phenylalanine, tyrosine and tryptophan biosynthesis - Taylorella asinigenitalis 14/45
KEGG pathway tat00400
Organism: Taylorella asinigenitalis 14/45 (Prokaryotes > Bacteria > Betaproteobacteria > Taylorella)
Derived from the reference map by orthology, which does not show that the pathway is active here.
Class: Metabolism > Amino acid metabolism

## Phenylalanine biosynthesis, chorismate => phenylpyruvate => phenylalanine (module M00024, complete in this genome)
Step 1: Chorismate <=> Prephenate (R01715, EC 5.4.99.5). Catalysed by chorismate mutase / prephenate dehydratase: pheA (KUM_0417).
Step 2: Prephenate => Phenylpyruvate. Prephenate <=> Phenylpyruvate + H2O + CO2 (R01373, EC 4.2.1.51). Catalysed by chorismate mutase / prephenate dehydratase: pheA.
Step 3: Phenylpyruvate <=> L-Phenylalanine. L-Phenylalanine + 2-Oxoglutarate <=> Phenylpyruvate + L-Glutamate (R00694, EC 2.6.1.57). Catalysed by aromatic-amino-acid transaminase: tyrB (KUM_0043).

## Tyrosine biosynthesis, chorismate => HPP => tyrosine (module M00025, complete in this genome)
Step 1: Chorismate <=> Prephenate. Reaction R01715 (pheA), as in step 1 of module M00024.
Step 2: Prephenate <=> 3-(4-Hydroxyphenyl)pyruvate. Prephenate + NAD+ <=> 3-(4-Hydroxyphenyl)pyruvate + CO2 + NADH + H+ (R01728, EC 1.3.1.12). Catalysed by prephenate dehydrogenase: tyrA (KUM_0416).
Step 3: 3-(4-Hydroxyphenyl)pyruvate <=> L-Tyrosine. L-Tyrosine + 2-Oxoglutarate <=> 3-(4-Hydroxyphenyl)pyruvate + L-Glutamate (R00734, EC 2.6.1.57). Catalysed by aromatic-amino-acid transaminase: tyrB.

## Further reactions
- Prephenate => L-Arogenate. Oxaloacetate + L-Arogenate <=> L-Aspartate + Prephenate (R01731, EC 2.6.1.57). Catalysed by aromatic-amino-acid transaminase: tyrB.
- L-Arogenate => L-Phenylalanine. L-Arogenate <=> L-Phenylalanine + H2O + CO2 (R00691, EC 4.2.1.51). Catalysed by chorismate mutase / prephenate dehydratase: pheA.

## Modules complete in this genome
- Phenylalanine biosynthesis, chorismate => phenylpyruvate => phenylalanine (M00024)
- Tyrosine biosynthesis, chorismate => HPP => tyrosine (M00025)
